# Cardiolipin Biosynthesis CL(i-12:0/i-13:0/i-21:0/a-21:0) (SMP0051660, PW052568)

Organism: Homo sapiens
Category: Disease

## Reactions
1. NADH + Dihydroxyacetone phosphate + Hydrogen Ion => NAD + Glycerol 3-phosphate; catalysed by Glycerol-3-phosphate dehydrogenase [NAD(+)], cytoplasmic (GPD1)
2. Isododecanoyl-CoA + Glycerol 3-phosphate => Coenzyme A + LPA(i-12:0/0:0); catalysed by Glycerol-3-phosphate acyltransferase 1, mitochondrial (GPAM)
3. LPA(i-12:0/0:0) + Isotridecanoyl-CoA => PA(i-12:0/i-13:0) + Coenzyme A; catalysed by 1-acyl-sn-glycerol-3-phosphate acyltransferase epsilon (AGPAT5)
4. PA(i-12:0/i-13:0) + Cytidine triphosphate => Pyrophosphate + CDP-DG(i-12:0/i-13:0); catalysed by Phosphatidate cytidylyltransferase 2 (CDS2); EC 2.7.7.41
5. CDP-DG(i-12:0/i-13:0) + Glycerol 3-phosphate => Cytidine monophosphate + PGP(i-12:0/i-13:0); catalysed by CDP-diacylglycerol--glycerol-3-phosphate 3-phosphatidyltransferase, mitochondrial (PGS1); EC 2.7.8.5
6. Water + PGP(i-12:0/i-13:0) => PG(i-12:0/i-13:0) + Phosphate; catalysed by Phosphatidylglycerophosphatase and protein-tyrosine phosphatase 1 (PTPMT1)
7. CDP-DG(i-21:0/a-21:0) + PG(i-12:0/i-13:0) => CL(i-12:0/i-13:0/i-21:0/a-21:0) + Cytidine monophosphate; catalysed by Cardiolipin synthase (CRLS1)

## Linked pathways
Glycolysis via Dihydroxyacetone phosphate

## Proteins
Phosphatidate cytidylyltransferase 2 (CDS2, O95674); Cardiolipin synthase (CRLS1, Q9UJA2); CDP-diacylglycerol--glycerol-3-phosphate 3-phosphatidyltransferase, mitochondrial (PGS1, Q32NB8); Glycerol-3-phosphate acyltransferase 1, mitochondrial (GPAM, Q9HCL2); Glycerol-3-phosphate dehydrogenase [NAD(+)], cytoplasmic (GPD1, P21695); Phosphatidylglycerophosphatase and protein-tyrosine phosphatase 1 (PTPMT1, Q8WUK0); 1-acyl-sn-glycerol-3-phosphate acyltransferase epsilon (AGPAT5, Q9NUQ2)

## Metabolites
CDP-DG(i-12:0/i-13:0); CDP-DG(i-21:0/a-21:0); CL(i-12:0/i-13:0/i-21:0/a-21:0); Coenzyme A; Cytidine monophosphate; Cytidine triphosphate; Dihydroxyacetone phosphate; Glycerol 3-phosphate; Hydrogen Ion; Isododecanoyl-CoA; Isotridecanoyl-CoA; LPA(i-12:0/0:0); NAD; NADH; PA(i-12:0/i-13:0); PG(i-12:0/i-13:0); PGP(i-12:0/i-13:0); Phosphate; Pyrophosphate; Water

## Summary
Cardiolipin (CL) is an important component of the inner mitochondrial membrane where it constitutes about 20% of the total lipid composition. It is essential for the optimal function of numerous enzymes that are involved in mitochondrial energy metabolism. (Wikipedia) Cardiolipin biosynthesis occurs mainly in the mitochondria, but there also exists an alternative synthesis route for CDP-diacylglycerol that takes place in the endoplasmic reticulum. This second route may supplement this pathway. All membrane-localized enzymes are coloured dark green in the image. First, dihydroxyacetone phosphate (or glycerone phosphate) from glycolysis is used by the cytosolic enzyme glycerol-3-phosphate dehydrogenase [NAD(+)] to synthesize sn-glycerol 3-phosphate. Second, the mitochondrial outer membrane enzyme glycerol-3-phosphate acyltransferase esterifies an acyl-group to the sn-1 position of sn-glycerol 3-phosphate to form 1-acyl-sn-glycerol 3-phosphate (lysophosphatidic acid or LPA). Third, the enzyme 1-acyl-sn-glycerol-3-phosphate acyltransferase converts LPA into phosphatidic acid (PA or 1,2-diacyl-sn-glycerol 3-phosphate) by esterifying an acyl-group to the sn-2 position of the glycerol backbone. PA is then transferred to the inner mitochondrial membrane to continue cardiolipin synthesis. Fourth, magnesium-dependent phosphatidate cytidylyltransferase catalyzes the conversion of PA into CDP-diacylglycerol. Fifth, CDP-diacylglycerol--glycerol-3-phosphate 3-phosphatidyltransferase synthesizes phosphatidylglycerophosphate (PGP). Sixth, phosphatidylglycerophosphatase and protein-tyrosine phosphatase dephosphorylates PGP to form phosphatidylglycerol (PG). Last, cardiolipin synthase catalyzes the synthesis of cardiolipin by transferring a phosphatidyl group from a second CDP-diacylglycerol to PG. It requires a divalent metal cation cofactor. Newly synthesized cardiolipins undergo remodeling, a process carried out by the enzyme tafazzin. A mutated tafazzin gene disrupts this post-synthetic remodeling and causes Barth syndrome (BTHS), an X-linked human disease (PMID: 16973164). BTHS patients seem to lack acyl specificity and consequently, many potential cardiolipin species can exist (PMID: 16226238).

## References
PMID 16678169, PMID 21173190, PMID 22409430, PMID 18238778, PMID 16460752, PMID 24549054, PMID 7772607, PMID 14702039, PMID 17974005